Lysine biosynthesis in Pseudomonas aeruginosa UCBPP-PA14
Subsystem of Pseudomonas aeruginosa UCBPP-PA14 (sidrho/Capstone-modeling), a genome-scale metabolic model of Pseudomonas aeruginosa UCBPP-PA14. It holds 11 reactions and 11 genes.

- NADP + L-Homoserine ⇌ NADPH + H+ + L-Aspartate4-semialdehyde in the cytosol. Homoserine dehydrogenase (NADPH) (EC 1.1.1.3), encoded by hom.
- Pyruvate + L-Aspartate4-semialdehyde → 2 H2O + H+ + Dihydrodipicolinate in the cytosol. Dihydrodipicolinate synthase (EC 4.2.1.52), encoded by dapA. *ASB 02/18/14 - PA4188, PA1254 and PA0223 were removed from the GPR. PA1010 is speciifically annotated as the Pseudomonas dapA gene and it is essential. They other ones may be isozymes (possibly obtained by horizontal gene transfer?) but are not functional. For these reasons, we removed PA4188, PA1254 and PA0223 from the GPR.
- NADP + tetrahydrodipicolinate ⇌ NADPH + H+ + Dihydrodipicolinate in the cytosol. Dihydrodipicolinate reductase (NADPH) (EC 1.3.1.26), encoded by dapB.
- ATP + L-Aspartate + H+ ⇌ ADP + 4-Phospho-L-aspartate in the cytosol. Aspartate kinase (EC 2.7.2.4), encoded by lysC.
- NADPH + 4-Phospho-L-aspartate → NADP + Phosphate + L-Aspartate4-semialdehyde in the cytosol. Aspartate-semialdehyde dehydrogenase (EC 1.2.1.11), encoded by asd. *JAB 06/30/14 - correct cofactor usage according to MetaCyc; ASB 02/18/14 - PA3116 was removed from the GPR. It looks like there is dual functionality for PA3117 and PA3116 but the essentiality screens only show PA3117 to be essential. Additionally, PA3116 is truncated and may be the reason why it is not essential essential. For these reasons, we removed PA3116 from the GPR // JAB 01/28/14 - MetaCyc indicates reversibility, but functional description indicates production of aspartate 4 semialdehyde / v6 will not grow unless this can run in forward direction
- H2O + N-Succinyl-L-2,6-diaminopimelate ⇌ Succinate + LL-2,6-Diaminopimelate in the cytosol. Succinyl-diaminopimelate desuccinylase (EC 3.5.1.18), encoded by dapE. *JAB 02/18/14 - added PA5390 as part of previous lysine/ornithine biosynthesis parallel pathway evaluations
- LL-2,6-Diaminopimelate ⇌ meso-2,6-Diaminopimelate in the cytosol. Diaminopimelate epimerase (EC 5.1.1.7), encoded by dapF.
- H+ + meso-2,6-Diaminopimelate → CO2 + L-Lysine in the cytosol. Diaminopimelate decarboxylase (EC 4.1.1.20), encoded by lysA.
- 2-Oxoglutarate + N-Succinyl-L-2,6-diaminopimelate ⇌ L-Glutamate + N-Succinyl-L-2-amino-6-oxopimelate in the cytosol. Succinyldiaminopimelate transaminase (EC 2.6.1.17), encoded by dapC. *JAB 02/18/14 - added PA0895 as part of previous lysine/ornithine biosynthesis parallel pathway evaluations
- H2O + Succinyl-CoA + tetrahydrodipicolinate → CoA + N-Succinyl-L-2-amino-6-oxopimelate in the cytosol. Tetrahydrodipicolinate succinylase (EC 2.3.1.117), encoded by dapD. *JAB 01/20/14 - reaction direction symbol and bounds conflicted, preventing activity, changed bounds from -1000/0 to 0/1000, likely some conversion syntax error geq enabled Lysine biosynthesis in glc-min media
- ATP + Ala-Ala + UDP-N-acetylmuramoyl-L-alanyl-D-gamma-glutamyl-meso-2-6-diaminopimelate → ADP + Phosphate + H+ + UDP-N-acetylmuramoyl-L-alanyl-D-glutamyl-6-carboxy-L-lysyl-D-alanyl- D-alanine in the cytosol. UDP-N-acetylmuramoyl-L-alanyl-D-glutamyl-meso-2,6-diaminopimeloyl-D-alanyl-D-alanine synthetase (EC 6.3.2.10, 6.3.2.15), encoded by murF. *JAB 02/03/14 - removing reaction rxn13914 (rev) in favor of this reaction because MetaCyc indicates forward direction prefered and is used in Burk models

Genes: asd, hom, dapB, dapA, lysC, dapE, dapC, dapD, murF, lysA, dapF